Path2Models BMID000000140379: Galactose metabolism
Organism: Bacillus subtilis (strain BSn5)
26 reactions and 25 genes.
The model assigns no subsystems; reactions are grouped by the KEGG pathway of their KEGG reaction, so a group may be only a fragment of its pathway. Arrows are two-way because the pipeline did not curate directions.

1. alpha-D-Glucose 1-phosphate 1,6-phosphomutase (MNXR34277_i), EC 5.4.2.10, 5.4.2.2, 5.4.2.5, 5.4.2.6, 5.4.2.8
   alpha-D-glucose 6-phosphate(2-) ⇌ alpha-D-glucose 1-phosphate(2-)  (intracellular)
   Genes: BSn5_16535 or MetaCyc_GHCY_3390_MONOMER

2. UTP:alpha-D-glucose-1-phosphate uridylyltransferase (MNXR37123_i), EC 2.7.7.9
   H(+) + diphosphate(3-) + UDP-D-glucose(2-) ⇌ H(+) + UTP (3-) + alpha-D-glucose 1-phosphate(2-)  (intracellular)
   Genes: BSn5_00440 or BSn5_06275 or BSn5_08760 or MetaCyc_GHCY_87_MONOMER or MetaCyc_GHCY_1249_MONOMER or MetaCyc_GHCY_1772_MONOMER

3. UDP-glucose:alpha-D-galactose-1-phosphate uridylyltransferase (MNXR56013_i), EC 2.7.7.12
   alpha-D-galactose 1-phosphate(2-) + UDP-D-glucose(2-) ⇌ alpha-D-glucose 1-phosphate(2-) + UDP-alpha-D-galactose  (intracellular)
   Genes: BSn5_10080 or MetaCyc_GHCY_2034_MONOMER

4. UDP-glucose 4-epimerase (MNXR55998_i), EC 5.1.3.2
   UDP-D-glucose(2-) ⇌ UDP-alpha-D-galactose  (intracellular)
   Genes: BSn5_07860 or BSn5_10450 or MetaCyc_GHCY_1251_MONOMER or MetaCyc_GHCY_2108_MONOMER

5. UTP:alpha-D-galactose-1-phosphate uridylyltransferase (MNXR55540_i), EC 2.7.7.10
   H(+) + diphosphate(3-) + UDP-alpha-D-galactose ⇌ H(+) + UTP (3-) + alpha-D-galactose 1-phosphate(2-)  (intracellular)
   Genes: BSn5_10080

6. ATP:D-galactose 1-phosphotransferase (MNXR32659_i), EC 2.7.1.6
   H(+) + alpha-D-galactose 1-phosphate(2-) + ADP ⇌ ATP + D-galactopyranose  (intracellular)
   Genes: BSn5_10085

7. R03634 (MNXR35877_i), EC 3.2.1.22
   raffinose + D-galactopyranose ⇌ stachyose + H2O  (intracellular)
   Genes: BSn5_05990 or BSn5_15470

8. Stachyose fructohydrolase (MNXR59507_i), EC 3.2.1.26
   stachyose + H2O ⇌ beta-D-fructofuranose + manninotriose  (intracellular)
   Genes: BSn5_10005

9. R05549 (MNXR59878_i), EC 3.2.1.22
   melibiose + D-galactopyranose ⇌ manninotriose + H2O  (intracellular)
   Genes: BSn5_05990 or BSn5_15470

10. sucrose glucohydrolase (MNXR55928_i), EC 3.2.1.10, 3.2.1.20, 3.2.1.26, 3.2.1.48
   sucrose + H2O ⇌ beta-D-fructofuranose + D-glucopyranose  (intracellular)
   Genes: BSn5_06520 or BSn5_08210 or BSn5_13000

11. Raffinose fructohydrolase (MNXR55876_i), EC 3.2.1.26
   H2O + raffinose ⇌ melibiose + beta-D-fructofuranose  (intracellular)
   Genes: BSn5_10005

12. melibiose galactohydrolase (MNXR31035_i), EC 3.2.1.20, 3.2.1.22
   melibiose + H2O ⇌ D-glucopyranose + D-galactopyranose  (intracellular)
   Genes: BSn5_05990 or BSn5_15470

13. Raffinose galactohydrolase (MNXR32322_i), EC 3.2.1.22
   H2O + raffinose ⇌ sucrose + D-galactopyranose  (intracellular)
   Genes: BSn5_05990 or BSn5_15470

14. Galactosylglycerol galactohydrolase (MNXR31560_i), EC 3.2.1.22
   H2O + 3-beta-D-galactosyl-sn-glycerol ⇌ alditol + D-galactopyranose  (intracellular)
   Genes: BSn5_05990 or BSn5_15470

15. Epimelibiose galactohydrolase (MNXR31168_i), EC 3.2.1.22
   H2O + Epimelibiose ⇌ D-mannopyranose + D-galactopyranose  (intracellular)
   Genes: BSn5_05990 or BSn5_15470

16. Melibiitol galactohydrolase (MNXR55703_i), EC 3.2.1.22
   H2O + 1-O-β-D-glucopyranosyl-D-mannitol ⇌ D-glucitol + D-galactopyranose  (intracellular)
   Genes: BSn5_05990 or BSn5_15470

17. 3-O-alpha-D-Galactosyl-1D-myo-inositol galactohydrolase (MNXR31508_i), EC 3.2.1.22
   H2O + alpha-D-galactosyl-(1->3)-1D-myo-inositol ⇌ myo-inositol + D-galactopyranose  (intracellular)
   Genes: BSn5_05990 or BSn5_15470

18. Galactan galactohydrolase (MNXR59222_i), EC 3.2.1.23
   H2O + galactan ⇌ galactan + D-galactopyranose  (intracellular)
   Genes: BSn5_08000

19. UTP:D-Tagatose 6-phosphate 1-phosphotransferase (MNXR59464_i), EC 2.7.1.11
   2 H(+) + D-tagatose 1,6-bisphosphate + UDP ⇌ UTP (3-) + D-tagatofuranose 6-phosphate(2-)  (intracellular)
   Genes: BSn5_05425

20. ATP:D-tagatose-6-phosphate 1-phosphotransferase (MNXR4173_i), EC 2.7.1.11, 2.7.1.144, 2.7.1.145, 2.7.1.56
   H(+) + D-tagatose 1,6-bisphosphate + ADP ⇌ ATP + D-tagatofuranose 6-phosphate(2-)  (intracellular)
   Genes: BSn5_05425

21. CTP:D-Tagatose 6-phosphate 1-phosphotransferase (MNXR59463_i), EC 2.7.1.11
   2 H(+) + D-tagatose 1,6-bisphosphate + CDP ⇌ CTP(3-) + D-tagatofuranose 6-phosphate(2-)  (intracellular)
   Genes: BSn5_05425

22. ITP:D-Tagatose 6-phosphate 1-phosphotransferase (MNXR59465_i), EC 2.7.1.11
   2 H(+) + D-tagatose 1,6-bisphosphate + IDP ⇌ ITP(3-) + D-tagatofuranose 6-phosphate(2-)  (intracellular)
   Genes: BSn5_05425

23. UDP-D-galactopyranose furanomutase (MNXR55999_i), EC 5.4.99.9
   UDP-alpha-D-galactose ⇌ UDP-alpha-D-galactofuranose  (intracellular)

24. ATP:alpha-D-glucose 6-phosphotransferase (MNXR14890_i), EC 2.7.1.1, 2.7.1.2
   H(+) + alpha-D-glucose 6-phosphate(2-) + ADP ⇌ ATP + alpha-D-glucose  (intracellular)
   Genes: BSn5_02980

25. alpha-D-Glucose 6-phosphate phosphohydrolase (MNXR14892_i), EC 3.1.3.9
   H2O + alpha-D-glucose 6-phosphate(2-) ⇌ phosphate + alpha-D-glucose  (intracellular)
   Genes: BSn5_02980

26. N-acetyl-D-galactosamine 6-phosphate amidohydrolase (MNXR59797_i), EC 3.5.1.25
   H2O + N-acetyl-D-galactosamine 6-phosphate ⇌ acetate + D-galactosamine 6-phosphate  (intracellular)
   Genes: MetaCyc_GHCY_1710_MONOMER